pyrimidine deoxyribonucleotides de novo biosynthesis III in an organism or community that the file does not name
Subsystem of Leptolyngbya_sp.O-77 (paromita98/RECONSTRUCTION-OF-GENOME-SCALE-METABOLIC-MODEL), a genome-scale metabolic model of an organism or community that the file does not name. It holds 30 reactions and 24 genes.

1. ATP phosphohydrolase (protein-secreting), EC 7.1.2.2, 3.6.3.14
   H2O + ATP => Phosphate + H+ + ADP  (cytosol)
   Genes: (NZ_AP017367_1_5063476_5064858 and NZ_AP017367_1_907100_905592) or NZ_AP017367_1_1073105_1074094 or NZ_AP017367_1_1174299_1172830 or NZ_AP017367_1_1178841_1177345 or NZ_AP017367_1_1433196_1434686 or NZ_AP017367_1_1981492_1980431 or NZ_AP017367_1_2664448_2663288 or NZ_AP017367_1_2680396_2678909 or NZ_AP017367_1_3693095_3691974 or NZ_AP017367_1_3827030_3827737 or NZ_AP017367_1_3910563_3909442 or NZ_AP017367_1_3961267_3962331 or NZ_AP017367_1_4199965_4201479 or NZ_AP017367_1_4258510_4260165 or NZ_AP017367_1_4312678_4314432 or NZ_AP017367_1_4702316_4701537 or NZ_AP017367_1_4787040_4785319 or NZ_AP017367_1_570918_569443 or NZ_AP017367_1_734345_735595 or NZ_AP017367_1_80638_82239

2. NAD+ phosphohydrolase, EC 3.6.1.23, 3.6.1.9, 3.6.1.19
   H2O + NAD => 2 H+ + AMP + Nicotinamide ribonucleotide  (cytosol)
   Genes: NZ_AP017367_1_2453123_2452545

3. ATP:2'-deoxy-5-hydroxymethylcytidine-5'-diphosphate phosphotransferase, EC 2.7.4.6
   ATP + 2'-Deoxy-5-hydroxymethylcytidine-5'-diphosphate <=> ADP + 2'-Deoxy-5-hydroxymethylcytidine-5'-triphosphate  (cytosol)
   Genes: NZ_AP017367_1_3969967_3969521

4. ATP:UDP phosphotransferase, EC 2.7.4.6
   ATP + UDP <=> ADP + UTP  (cytosol)
   Genes: NZ_AP017367_1_3969967_3969521

5. Uridine triphosphate pyrophosphohydrolase, EC 3.6.1.23, 3.6.1.9, 3.6.1.19
   H2O + UTP => PPi + 2 H+ + UMP  (cytosol)
   Genes: NZ_AP017367_1_2453123_2452545

6. FAD nucleotidohydrolase, EC 3.6.1.23, 3.6.1.9, 3.6.1.19
   H2O + FAD => 2 H+ + AMP + FMN  (cytosol)
   Genes: NZ_AP017367_1_2453123_2452545

7. UDP-glucose glucophosphohydrolase, EC 3.6.1.23, 3.6.1.9, 3.6.1.19
   H2O + UDP-glucose => 2 H+ + UMP + Glucose-1-phosphate  (cytosol)
   Genes: NZ_AP017367_1_2453123_2452545

8. ATP:GDP phosphotransferase, EC 2.7.4.6
   ATP + GDP <=> ADP + GTP  (cytosol)
   Genes: NZ_AP017367_1_3969967_3969521

9. ATP:nucleoside-diphosphate phosphotransferase, EC 2.7.4.6
   ATP + NDP <=> ADP + NTP  (cytosol)
   Genes: NZ_AP017367_1_3969967_3969521

10. GTP diphosphohydrolase (diphosphate-forming), EC 3.6.1.23, 3.6.1.9, 3.6.1.19
   H2O + GTP => PPi + 2 H+ + GMP  (cytosol)
   Genes: NZ_AP017367_1_2453123_2452545

11. 3'-phosphoadenylyl-sulfate sulfohydrolase, EC 3.6.1.23, 3.6.1.9, 3.6.1.19
   H2O + 3-phosphoadenylylsulfate => 2 H+ + Adenosine 3-5-bisphosphate + Sulfate  (cytosol)
   Genes: NZ_AP017367_1_2453123_2452545

12. ATP:CDP phosphotransferase, EC 2.7.4.6
   ATP + CDP <=> ADP + CTP  (cytosol)
   Genes: NZ_AP017367_1_3969967_3969521

13. ATP:IDP phosphotransferase, EC 2.7.4.6
   ATP + IDP <=> ADP + ITP  (cytosol)
   Genes: NZ_AP017367_1_3969967_3969521

14. Inosine 5'-triphosphate pyrophosphohydrolase, EC 3.6.1.23, 3.6.1.9, 3.6.1.19
   H2O + ITP => PPi + 2 H+ + IMP  (cytosol)
   Genes: NZ_AP017367_1_2453123_2452545

15. ATP:dADP phosphotransferase, EC 2.7.4.6
   ATP + dADP <=> ADP + dATP  (cytosol)
   Genes: NZ_AP017367_1_3969967_3969521

16. ATP:dGDP phosphotransferase, EC 2.7.4.6
   ATP + dGDP <=> ADP + dGTP  (cytosol)
   Genes: NZ_AP017367_1_3969967_3969521

17. 2'-Deoxyguanosine 5'-triphosphate diphosphohydrolase, EC 3.6.1.23, 3.6.1.9, 3.6.1.19
   H2O + dGTP => PPi + 2 H+ + dGMP  (cytosol)
   Genes: NZ_AP017367_1_2453123_2452545

18. ATP:dTMP phosphotransferase, EC 2.7.4.12, 2.7.4.13, 2.7.4.9
   H+ + ATP + dTMP <=> ADP + dTDP  (cytosol)
   Genes: NZ_AP017367_1_853229_852627

19. ATP:dTDP phosphotransferase, EC 2.7.4.6
   ATP + dTDP <=> ADP + TTP  (cytosol)
   Genes: NZ_AP017367_1_3969967_3969521

20. ATP:dCDP phosphotransferase, EC 2.7.4.6
   ATP + dCDP <=> ADP + dCTP  (cytosol)
   Genes: NZ_AP017367_1_3969967_3969521

21. XTP pyrophosphohydrolase, EC 3.6.1.23, 3.6.1.9, 3.6.1.19
   H2O + XTP => PPi + 2 H+ + XMP  (cytosol)
   Genes: NZ_AP017367_1_2453123_2452545

22. Deamino-NAD+ nucleotidohydrolase, EC 3.6.1.23, 3.6.1.9, 3.6.1.19
   H2O + Deamido-NAD => 2 H+ + AMP + Nicotinate ribonucleotide  (cytosol)
   Genes: NZ_AP017367_1_2453123_2452545

23. Dephospho-CoA nucleotidohydrolase, EC 3.6.1.23, 3.6.1.9, 3.6.1.19
   H2O + Dephospho-CoA => 2 H+ + AMP + Phosphopantetheine  (cytosol)
   Genes: NZ_AP017367_1_2453123_2452545

24. ATP:dIDP phosphotransferase, EC 2.7.4.6
   ATP + dIDP <=> ADP + dITP  (cytosol)
   Genes: NZ_AP017367_1_3969967_3969521

25. 2'-Deoxyinosine-5'-triphosphate pyrophosphohydrolase, EC 3.6.1.23, 3.6.1.9, 3.6.1.19
   H2O + dITP => PPi + 2 H+ + dIMP  (cytosol)
   Genes: NZ_AP017367_1_2453123_2452545

26. Dinucleotide nucleotidohydrolase, EC 3.6.1.23, 3.6.1.9, 3.6.1.19
   H2O + Dinucleotide => 2 Mononucleotide  (cytosol)
   Genes: NZ_AP017367_1_2453123_2452545

27. inosine triphosphate pyrophosphatase, EC 3.6.1.23, 3.6.1.9, 3.6.1.19
   H2O + 6-Thioinosine-5'-triphosphate => PPi + H+ + 6-Thioinosine 5'-monophosphate  (cytosol)
   Genes: NZ_AP017367_1_2453123_2452545

28. ATP:dUMP phosphotransferase, EC 2.7.4.12, 2.7.4.13, 2.7.4.9
   H+ + ATP + dUMP <=> ADP + dUDP  (cytosol)
   Genes: NZ_AP017367_1_853229_852627

29. ATP:dUDP phosphotransferase, EC 2.7.4.6
   ATP + dUDP <=> ADP + dUTP  (cytosol)
   Genes: NZ_AP017367_1_3969967_3969521

30. dUTP nucleotidohydrolase, EC 3.6.1.23, 3.6.1.9, 3.6.1.19
   H2O + dUTP => PPi + 2 H+ + dUMP  (cytosol)
   Genes: NZ_AP017367_1_2453123_2452545

Genes: NZ_AP017367_1_5063476_5064858, NZ_AP017367_1_907100_905592, NZ_AP017367_1_1073105_1074094, NZ_AP017367_1_1174299_1172830, NZ_AP017367_1_1178841_1177345, NZ_AP017367_1_1433196_1434686, NZ_AP017367_1_1981492_1980431, NZ_AP017367_1_2664448_2663288, NZ_AP017367_1_2680396_2678909, NZ_AP017367_1_3693095_3691974, NZ_AP017367_1_3827030_3827737, NZ_AP017367_1_3910563_3909442, NZ_AP017367_1_3961267_3962331, NZ_AP017367_1_4199965_4201479, NZ_AP017367_1_4258510_4260165, NZ_AP017367_1_4312678_4314432, NZ_AP017367_1_4702316_4701537, NZ_AP017367_1_4787040_4785319, NZ_AP017367_1_570918_569443, NZ_AP017367_1_734345_735595, NZ_AP017367_1_80638_82239, NZ_AP017367_1_2453123_2452545, NZ_AP017367_1_3969967_3969521, NZ_AP017367_1_853229_852627